Urea cycle in Prevotella denticola F0289
Subsystem of AGORA2 Prevotella denticola F0289, a genome-scale metabolic model of Prevotella denticola F0289, version 2.01. It holds 3 reactions and 2 genes.
Reactions are grouped by the subsystem they have in other AGORA2 strains.

- L-Glutamate 5-semialdehyde => 1-Pyrroline-5-carboxylate + H2O + H+ in the cytoplasm. L-Glutamate 5-Semialdehyde Dehydratase (Spontaneous), no gene assigned.
- H+ + Ornithine => CO2 + Putrescine in the cytoplasm. Ornithine Decarboxylase (EC 4.1.1.17), encoded by g.3366.peg.393.
- 2-oxoglutaramate + H2O => 2-Oxoglutarate + Ammonium in the cytoplasm. 2-Oxoglutaramate Amidohydrolase (EC 3.5.1.111, 3.5.1.3), encoded by g.3366.peg.1644.